861.5 (emmamglass/Bacterial_Pathogens_GENRE_Database): genome-scale metabolic model of Fusobacterium ulcerans
File 861.5.sbml in the GitHub repository emmamglass/Bacterial_Pathogens_GENRE_Database.

The model has 1173 reactions, 1249 metabolites and 1191 genes. Metabolites by compartment: cytosol 1209, extracellular 40.
The model file names no subsystems; reactions are grouped by the subsystem or pathway that their identifiers have in BiGG, VMH, KEGG or MetaCyc, so a group may be only a fragment of its pathway.

Subsystems (reactions, genes):
- Reactions with no subsystem: 128, 183
- Purine metabolism: 76, 107
- Pyrimidine metabolism: 72, 79
- Porphyrin and chlorophyll metabolism: 45, 54
- Exchange and demand reactions: 41, 0
- Fatty acid biosynthesis: 35, 16
- Transport: 34, 0
- Amino sugar and nucleotide sugar metabolism: 30, 36
- Glycolysis / Gluconeogenesis: 29, 60
- Cysteine and methionine metabolism: 23, 39
- Glycine, serine and threonine metabolism: 23, 29
- Aminoacyl-tRNA biosynthesis: 20, 35
- Lipopolysaccharide biosynthesis: 20, 24
- Pentose phosphate pathway: 19, 31
- Arginine and proline metabolism: 18, 28
- Nicotinate and nicotinamide metabolism: 18, 18
- Starch and sucrose metabolism: 18, 29
- Folate biosynthesis: 16, 16
- Alanine, aspartate and glutamate metabolism: 16, 26
- Glycerophospholipid metabolism: 16, 20
- Fructose and mannose metabolism: 15, 27
- Phenylalanine, tyrosine and tryptophan biosynthesis: 15, 21
- Galactose metabolism: 15, 21
- Ubiquinone and other terpenoid-quinone biosynthesis: 15, 14
- One carbon pool by folate: 14, 9
- Methane metabolism: 13, 17
- Pantothenate and CoA biosynthesis: 13, 12
- Terpenoid backbone biosynthesis: 13, 13
- Valine, leucine and isoleucine degradation: 12, 8
- Propanoate metabolism: 12, 23
- Vitamin B6 metabolism: 12, 9
- Selenocompound metabolism: 11, 33
- Lysine biosynthesis: 11, 28
- Pyruvate metabolism: 11, 19
- Riboflavin metabolism: 11, 16
- Glyoxylate and dicarboxylate metabolism: 9, 13
- Thiamine metabolism: 9, 11
- Glutathione metabolism: 9, 10
- Drug metabolism - other enzymes: 9, 10
- Phenylalanine metabolism: 8, 26
- Fatty Acid Degradation: 8, 11
- Glycerolipid metabolism: 8, 14
- Nitrogen metabolism: 8, 22
- Peptidoglycan biosynthesis: 7, 13
- Histidine metabolism: 7, 11
- Biotin metabolism: 7, 8
- Aminobenzoate degradation: 7, 9
- Lysine degradation: 7, 7
- Streptomycin biosynthesis: 6, 22
- Butanoate metabolism: 6, 8
- Tryptophan metabolism: 6, 7
- Chlorocyclohexane and chlorobenzene degradation: 6, 3
- Pentose and glucuronate interconversions: 6, 12
- Benzoate degradation: 5, 6
- Ascorbate and aldarate metabolism: 5, 11
- Steroid hormone biosynthesis: 5, 6
- Cyanoamino acid metabolism: 5, 7
- Limonene and pinene degradation: 5, 4
- Valine, leucine and isoleucine biosynthesis: 5, 4
- D-Glutamine and D-glutamate metabolism: 4, 8
- Primary bile acid biosynthesis: 4, 1
- Sulfur metabolism: 4, 6
- Phosphonate and phosphinate metabolism: 4, 6
- Citrate cycle (TCA cycle): 4, 17
- fatty acid beta-oxidation II (peroxisome): 3, 5
- Styrene degradation: 3, 5
- Chloroalkane and chloroalkene degradation: 3, 6
- Tyrosine metabolism: 3, 5
- Sphingolipid metabolism: 3, 8
- Taurine and hypotaurine metabolism: 3, 8
- Synthesis and degradation of ketone bodies: 3, 3
- Monoterpenoid biosynthesis: 3, 1
- Drug metabolism - cytochrome P450: 3, 1
- D-Alanine metabolism: 2, 5
- beta-Alanine metabolism: 2, 2
- Carbon fixation in photosynthetic organisms: 2, 6
- Naphthalene degradation: 2, 2
- Butirosin and neomycin biosynthesis: 2, 6
- Fluorobenzoate degradation: 2, 2
- Toluene degradation: 2, 2
- Arachidonic acid metabolism: 2, 2
- molybdenum cofactor biosynthesis: 2, 5
- Inositol phosphate metabolism: 2, 2
- Penicillin and cephalosporin biosynthesis: 2, 4
- Caprolactam degradation: 2, 4
- C5-Branched dibasic acid metabolism: 2, 3
- Phenylpropanoid biosynthesis: 2, 2
- Biosynthesis of type II polyketide products: 2, 2
- Steroid degradation: 2, 2
- Lipoic acid metabolism: 2, 1
- phosphopantothenate biosynthesis II: 2, 0
- Biosynthesis of unsaturated fatty acids: 1, 2
- Biosynthesis of ansamycins: 1, 3
- Nitrotoluene degradation: 1, 8
- cyanate degradation: 1, 2
- ribose phosphorylation: 1, 1
- superpathway of (Kdo)2-lipid A biosynthesis: 1, 1
- Biosynthesis of vancomycin group antibiotics: 1, 1
- trehalose degradation I (low osmolarity): 1, 2
- Geraniol degradation: 1, 1
- N-Glycan biosynthesis: 1, 4
- Carbon fixation pathways in prokaryotes: 1, 1
- glycerol degradation V: 1, 7
- Metabolism of xenobiotics by cytochrome P450: 1, 1
- Retinol metabolism: 1, 1
- S-methyl-5'-thioadenosine degradation III: 1, 5
- Cutin, suberine and wax biosynthesis: 1, 1
- Fatty acid elongation: 1, 2
- Glycosphingolipid biosynthesis - ganglio series: 1, 1
- Kdo transfer to lipid IVA III (Chlamydia): 1, 3
- enterobacterial common antigen biosynthesis: 1, 2
- citrate lyase activation: 1, 2
- Polyketide sugar unit biosynthesis: 1, 1
- beta-alanine biosynthesis II: 1, 1
- acetyl-CoA fermentation to butanoate II: 1, 3
- Xylene degradation: 1, 1
- Zeatin biosynthesis: 1, 1
- narbomycin, pikromycin and novapikromycin biosynthesis: 1, 0
- oleate biosynthesis III (cyanobacteria): 1, 0
- hydrogen sulfide biosynthesis II (mammalian): 1, 0
- L-lysine biosynthesis I: 1, 0
- indolmycin biosynthesis: 1, 0
- Biosynthesis of 12-, 14- and 16-membered macrolides: 1, 0
- glycolate degradation II: 1, 0
- iron reduction and absorption: 1, 0
- pyridoxal 5'-phosphate biosynthesis II: 1, 0
- 1,3-propanediol biosynthesis (engineered): 1, 0
- nitrogen fixation I (ferredoxin): 1, 0

Biomass reaction Biomass Reaction: 0.4 Protein biosynthesis + 0.15 RNA transcription + 0.05 DNA replication + 0.05 Lipid + 0.2 Cofactor Pool + 20 H2O + 20 ATP => Biomass + 20 ADP + 20 Phosphate